EMBL GEMs Trueperella pyogenes 331 TPYO, a genome-scale metabolic model of Trueperella pyogenes 331 TPYO: subsystems with one or two reactions
The model file names no subsystems; reactions are grouped by the subsystem or pathway that their identifiers have in BiGG, VMH, KEGG or MetaCyc, so a group may be only a fragment of its pathway.

Lipids
- Acetyl-CoA + Decanoyl CoA ⇌ 3-Oxododecanoyl-CoA + CoA in the cytosol. Acetyl CoA C acyltransferase  decanoyl CoA (EC 2.3.1.16), no gene assigned.
- NAD+ + Decanoyl CoA ⇌ Trans-Dec-2-enoyl-CoA + H+ + NADH in the cytosol. Acyl CoA dehydrogenase  decanoyl CoA (EC 1.1.1, 1.3.99.3), encoded by WP_048712249.1.

Aminosugars metabolism
- N-Acetyl-D-glucosamine 6-phosphate ⇌ N-Acetyl-D-glucosamine 1-phosphate in the cytosol. Phosphoacetylglucosamine mutase (EC 5.4.2.3), encoded by WP_048713939.1.

Nucleotide Metabolism
- AMP + Inorganic triphosphate ⇌ ADP + Diphosphate in the cytosol. Adenylate kinase (Inorganic triphosphate) (EC 2.7.4.3), encoded by WP_048713922.1.
- ATP + Ammonium + UTP → ADP + CTP + 2 H+ + Phosphate in the cytosol. CTP synthase  NH3 (EC 6.3.4.2), encoded by WP_048712574.1.

Nucleotides
- DAMP + DATP ⇌ 2 DADP in the cytosol. Adenylate kinase (d form), encoded by WP_048713922.1.

IMP Biosynthesis
- 5-amino-1-(5-phospho-D-ribosyl)imidazole + CO2 ⇌ 5-amino-1-(5-phospho-D-ribosyl)imidazole-4-carboxylate + H+ in the cytosol. Phosphoribosylaminoimidazole carboxylase (EC 4.1.1.21), no gene assigned.

TCA cycle
- NAD+ + Dihydrolipoamide → H+ + NADH + Lipoamide in the cytosol. Pyruvate dehydrogenase (dihydrolipoamide dehydrogenase) reversible (EC 1.8.1.4), encoded by WP_048711846.1.
- 2-Oxoglutarate + H+ + Lipoamide ⇌ CO2 + S Succinyldihydrolipoamide in the cytosol. Oxoglutarate dehydrogenase (lipoamide) (EC 1.2.4.2), no gene assigned.

Glycerolipid metabolism
- D-Glyceraldehyde + H+ + NADPH → Glycerol + NADP+ in the cytosol. Alcohol dehydrogenase  glycerol  NADP (EC 1.1.1.72), encoded by WP_048712289.1.
- ATP + Dihydroxyacetone → ADP + Dihydroxyacetone phosphate + H+ in the cytosol. Dihydroxyacetone kinase (EC 2.7.1.29), encoded by WP_048711500.1.

Redox Metabolism
- Formaldehyde + H2O + NAD+ → Formate + 2 H+ + NADH in the cytosol. Aldehyde dehydrogenase  formaldehyde  NAD (EC 1.2.1.46), encoded by WP_048712026.1.
- 2 H+ [cytosol] + Menaquinol 8 [cytosol] + 0.5 O2 [cytosol] → H2O [cytosol] + Menaquinone 8 [cytosol] + 2 H+ [extracellular space]. CYTBD2, encoded by WP_009748001.1 and WP_019127122.1 and WP_048712143.1 and WP_048712144.1.

Histidine metabolism
- Allantoate + H2O ⇌ (-)-Ureidoglycolate + Urea in the cytosol. Allantoate amidinohydrolase  reversible (EC 3.5.3.4), no gene assigned.
- ATP + Alpha-D-Ribose 5-phosphate ⇌ AMP + H+ + 5-Phospho-alpha-D-ribose 1-diphosphate in the cytosol. Phosphoribosylpyrophosphate synthetase (EC 2.7.6.1), encoded by WP_048713290.1.

Purine metabolism
- Allantoin [extracellular space] + H+ [extracellular space] ⇌ Allantoin [cytosol] + H+ [cytosol]. Allantoin transport in via proton symport, encoded by WP_048711307.1.
- ATP + IDP → ADP + ITP in the cytosol. Nucleoside diphosphate kinase  ATPIDP (EC 2.7.4.6), encoded by WP_048712518.1.

Ubiquinone Biosynthesis
- 2-Demethylmenaquinone 8 + S-Adenosyl-L-methionine + H+ → S-Adenosyl-L-homocysteine + Menaquinol 8 in the cytosol. S-adenosylmethione:2-demthylmenaquinone methyltransferase (menaquinone 8), encoded by WP_019126933.1.

Carbohydrates and related molecules
- L-Arabinose + H+ + NADPH ⇌ NADP+ + L Arabinitol in the cytosol. Arabinose reductase (EC 1.1.1.2, 1.1.1.21), encoded by WP_048712289.1.
- 2 H2O + Dextrin → 2 D-Glucose in the cytosol. Maltodextrin glucosidase  dextrin, encoded by WP_048712542.1.

ATP-driven transport
- ATP [cytosol] + H2O [cytosol] + L-Arginine [extracellular space] → ADP [cytosol] + L-Arginine [cytosol] + H+ [cytosol] + Phosphate [cytosol]. L-arginine transport via ABC system (EC 3.6.3.21), encoded by WP_048711691.1 and WP_048712464.1 and WP_048713028.1.
- ATP [cytosol] + H2O [cytosol] + L-Asparagine [extracellular space] → ADP [cytosol] + L-Asparagine [cytosol] + H+ [cytosol] + Phosphate [cytosol]. L-asparagine transport via ABC system, no gene assigned.

Starch and sucrose metabolism
- ATP + H2O + Cellobiose → ADP + D-Glucose 6-phosphate + D-Glucose + H+ in the cytosol. Beta-glucoside kinase, encoded by WP_048711418.1.
- H2O + Maltose → 2 D-Glucose in the cytosol. Alpha glucosidase (EC 3.2.1.20), encoded by WP_048712542.1.

Aromatic Compound degradation
- CoA + 4 H+ + O-Succinylbenzoyl-CoA ⇌ Succinyl-CoA + Benzoyl-CoA in the cytosol. Benzoylsuccinyl-CoA thiolase, no gene assigned.
- 4 H+ + Succinyl-CoA + Benzoate ⇌ Succinate + Benzoyl-CoA in the cytosol. Succinyl:benzoate CoA transferase, no gene assigned.

Cellulose Metabolism
- 2 H2O + Cellulose (n=6 repeating units) → 3 Cellobiose in the cytosol. Celluase, no gene assigned.

Alternate Carbon and Nitrogen source, Amines and Polyamines Metabolism
- H2O + Choline sulfate → Choline + H+ + Sulfate in the cytosol. CHOLINE-SULFATASE-RXN (EC 3.1.6.6), encoded by WP_048711613.1.

Lysine biosynthesis
- 2,3-Dihydrodipicolinate + H+ + NADH ⇌ NAD+ + 2,3,4,5-Tetrahydrodipicolinate in the cytosol. Dihydrodipicolinate reductase (NADH) reversible (EC 1.3.1.26), no gene assigned.

Fatty Acid Metabolism
- Decanoate (n-C10:0) + 3 H+ + Malonyl-CoA + 2 NADPH → CO2 + CoA + Dodecanoate (n-C12:0) + H2O + 2 NADP+ in the cytosol. Fatty acid synthase  n C120 (EC 2.3.1.85), no gene assigned.

Fructose and mannose metabolism
- D-Fructose 1-phosphate ⇌ Dihydroxyacetone phosphate + D-Glyceraldehyde in the cytosol. D Fructose 1 phosphate D glyceraldehyde 3 phosphate lyase (EC 4.1.2.13), encoded by WP_048711439.1.

Phosphate and sulfur
- Methanesulfonate + O2 + Flavin mononucleotide reduced → Formaldehyde + FMN + H+ + H2O + Sulfite in the cytosol. FmnRD dependent monooxygenase  methanesulfonate, no gene assigned.

Galactose metabolism
- Alpha-D-Galactose 1-phosphate + H+ + UTP ⇌ Diphosphate + UDPgalactose in the cytosol. Galactose 1 phosphate uridylyltransferase (EC 2.7.7.64), encoded by WP_048712292.1.
- H2O + Raffinose → D-Galactose + Sucrose in the cytosol. Raffinose galactohydrolase (EC 3.2.1.22), encoded by WP_080978680.1.

Glutamate metabolism
- L-Glutamate + H2O + NADP+ ⇌ 2-Oxoglutarate + H+ + NADPH + Ammonium in the cytosol. Glutamate dehydrogenase (NADP) (EC 1.4.1.4), encoded by WP_048713373.1.
- L-Glutamine + H2O → L-Glutamate + Ammonium in the periplasm. Glutaminase (EC 6.3.5.5), encoded by WP_048712934.1.

Glyoxylate Metabolism
- 2 Glyoxylate + H+ → 2-Hydroxy-3-oxopropanoate + CO2 in the cytosol. Glyoxalate carboligase (EC 4.1.1.47), encoded by WP_048711289.1.

Glyoxylate and dicarboxylate metabolism
- Glycine + H2O + O2 → Glyoxylate + Hydrogen peroxide + Ammonium in the cytosol. Glycine oxidase (EC 1.4.3.19, 1.4.3.3), no gene assigned.

Glutathione metabolism
- Reduced glutathione + H2O → Cys-Gly + L-Glutamate in the cytosol. Glutathione hydralase (periplasmic) (EC 3.4.19, 3.4.19.13), no gene assigned.

Butanoate metabolism
- CO2 + H2O ⇌ H+ + Bicarbonate in the cytosol. HCO3 equilibration reaction (EC 4.2.1.1), spontaneous (no gene).

Tyrosine metabolism
- 2-Hydroxyhepta-2-4-dienedioate ⇌ 2-Oxohept-3-ene-1,7-dioate in the cytosol. 2-hydroxyhepta-2,4-diene-1,7-dioate isomerase, encoded by WP_048714313.1.

Glycine, serine, alanine, and threonine metabolism
- L-Homoserine + NAD+ ⇌ L-Aspartate 4-semialdehyde + H+ + NADH in the cytosol. HSDx (EC 1.1.1.3), encoded by WP_048711832.1.
- L-Threonine → Acetaldehyde + Glycine in the cytosol. Threonine aldolase (EC 4.1.2.5), encoded by WP_048713203.1.

Energy Metabolism
- 2 H2 + NADP+ + Ferredoxin (oxidized form 4:2) ⇌ 3 H+ + NADPH + Ferredoxin (reduced form 4:2) in the cytosol. Ferredoxin NADPH linked hydrogenase, no gene assigned.
- FADH2 + 2 NAD+ + Ferredoxin (reduced form 4:2) ⇌ FAD + 2 NADH + Ferredoxin (oxidized form 4:2) in the cytosol. NAD:FAD oxidoreductase, encoded by (WP_048711786.1 and WP_048711788.1) or (WP_048711788.1 and WP_048712237.1).

Vitamins and Cofactor Biosynthesis
- 2-C-methyl-D-erythritol 2,4-cyclodiphosphate + H+ + Ferredoxin (reduced form 4:2) → 1-hydroxy-2-methyl-2-(E)-butenyl 4-diphosphate + H2O + Ferredoxin (oxidized form 4:2) in the cytosol. 2C-methyl-D-erythritol 2,4 cyclodiphosphate dehydratase, encoded by WP_048711569.1.
- D-4'-Phosphopantothenate + CTP + L-Cysteine → N-((R)-4-Phosphopantothenoyl)-L-cysteine + CDP + H+ + Phosphate in the cytosol. Phosphopantothenate-cysteine ligase (EC 6.3.2.5), encoded by WP_048713506.1.

1 2 Propanediol Catabolism
- CoA + NAD+ + Propanal ⇌ H+ + NADH + Propanoyl-CoA in the cytosol. Methylmalonate-semialdehyde dehydrogenase (propanol) (EC 1.2.1.87), no gene assigned.

NAD Metabolism
- ATP + Deamino-NAD+ + L-Glutamine + H2O → AMP + L-Glutamate + H+ + NAD+ + Diphosphate in the cytosol. Nicotinate-mononucleotide adenylyltransferase (EC 6.3.5.1), encoded by WP_048714053.1.
- H2O + NMN → Phosphate + N Ribosylnicotinamide C11H15N2O5 in the cytosol. Nicotinamide ribonucleotide phosphohydrolase (EC 3.1.3.5), no gene assigned.

Nicotinate and nicotinamide metabolism
- H+ + Nicotinate + 5-Phospho-alpha-D-ribose 1-diphosphate → Nicotinate D-ribonucleotide + Diphosphate in the cytosol. NAPRTase (EC 2.4.2.11), encoded by WP_048711999.1.

Biomass and maintenance functions
- ATP + H2O → ADP + H+ + Phosphate in the cytosol. Nucleoside-triphosphatase (ATP) (EC 3.6.4.9), encoded by WP_048711866.1 or WP_048713479.1 or WP_048713821.1.
- ATP + H2O → ADP + H+ + Phosphate in the cytosol. ATP maintenance requirement (EC 3.6.1.15, 3.6.1.3, 3.6.1.5), spontaneous (no gene).

Amino Acid Metabolism
- Glyceraldehyde 3-phosphate + L-Glutamine + Alpha-D-Ribose 5-phosphate → L-Glutamate + H+ + 3 H2O + Phosphate + Pyridoxal 5'-phosphate in the cytosol. Pyridoxal-5-phosphate synthase, encoded by WP_019125958.1 and WP_048713696.1.
- N2-Acetyl-L-ornithine + L-Glutamate ⇌ N-Acetyl-L-glutamate + Ornithine in the cytosol. Ornithine transacetylase (EC 2.3.1.35), no gene assigned.

Folate biosynthesis
- Chorismate + Ammonium → 4-amino-4-deoxychorismate + H2O in the cytosol. PABB (EC 2.6.1.85), no gene assigned.

Gluconeogenesis
- H+ + Pyruvate + Lipoamide → CO2 + S-Acetyldihydrolipoamide in the cytosol. Pyruvate dehydrogenase (lipoamide) (EC 1.2.4.1), encoded by WP_048711846.1.
- CoA + S-Acetyldihydrolipoamide ⇌ Acetyl-CoA + Dihydrolipoamide in the cytosol. Pyruvate dehydrogenase (dihydrolipoamide) reversible (EC 2.3.1.12), no gene assigned.

CoA Biosynthesis
- D-4'-Phosphopantothenate + ATP + L-Cysteine → N-((R)-4-Phosphopantothenoyl)-L-cysteine + AMP + H+ + Diphosphate in the cytosol. 4'-Phosphopantothenate:L-cysteine ligase (EC 6.3.2.5), encoded by WP_048713506.1.

Cofactor Metabolism
- Isochorismate + Succinic semialdehyde → 2-Succinyl-6-hydroxy-2,4-cyclohexadiene-1-carboxylate + Pyruvate in the cytosol. SHCHCS, encoded by WP_048711423.1.

Glycogen and sucrose metabolism
- D-Fructose 6-phosphate + UDPglucose → H+ + Sucrose 6-phosphate + UDP in the cytosol. Sucrose phosphate synthase (EC 2.4.1.14), encoded by WP_048713716.1.

Cofactor and Prosthetic Group Metabolism
- Hydrogen peroxide + Reduced thioredoxin → 2 H2O + Oxidized thioredoxin in the cytosol. Hydrogen peroxide reductase (thioredoxin) (EC 1.11.1.16), encoded by WP_048711780.1 and WP_048712771.1.

Tryptophan metabolism
- 2-Oxoglutarate + L-Tryptophan ⇌ L-Glutamate + Indolepyruvate in the cytosol. Tryptophan transaminase (EC 2.6.1.27), encoded by WP_048711962.1 or WP_048712611.1.